# Cardiolipin Biosynthesis CL(22:5(7Z,10Z,13Z,16Z,19Z)/14:0/18:1(9Z)/14:0) (SMP0229796)

Organism: Homo sapiens
Category: Metabolite Pathway / Metabolic

## Description
Cardiolipin (CL) is an important component of the inner mitochondrial membrane where it constitutes about 20% of the total lipid composition. It is essential for the optimal function of numerous enzymes that are involved in mitochondrial energy metabolism (Wikipedia). Cardiolipin biosynthesis occurs mainly in the mitochondria, but there also exists an alternative synthesis route for CDP-diacylglycerol that takes place in the endoplasmic reticulum. This second route may supplement this pathway. All membrane-localized enzymes are coloured dark green in the image. First, dihydroxyacetone phosphate (or glycerone phosphate) from glycolysis is used by the cytosolic enzyme glycerol-3-phosphate dehydrogenase [NAD(+)] to synthesize sn-glycerol 3-phosphate. Second, the mitochondrial outer membrane enzyme glycerol-3-phosphate acyltransferase esterifies an acyl-group to the sn-1 position of sn-glycerol 3-phosphate to form 1-acyl-sn-glycerol 3-phosphate (lysophosphatidic acid or LPA). Third, the enzyme 1-acyl-sn-glycerol-3-phosphate acyltransferase converts LPA into phosphatidic acid (PA or 1,2-diacyl-sn-glycerol 3-phosphate) by esterifying an acyl-group to the sn-2 position of the glycerol backbone. PA is then transferred to the inner mitochondrial membrane to continue cardiolipin synthesis. Fourth, magnesium-dependent phosphatidate cytidylyltransferase catalyzes the conversion of PA into CDP-diacylglycerol. Fifth, CDP-diacylglycerol--glycerol-3-phosphate 3-phosphatidyltransferase synthesizes phosphatidylglycerophosphate (PGP). Sixth, phosphatidylglycerophosphatase and protein-tyrosine phosphatase dephosphorylates PGP to form phosphatidylglycerol (PG). Last, cardiolipin synthase catalyzes the synthesis of cardiolipin by transferring a phosphatidyl group from a second CDP-diacylglycerol to PG. It requires a divalent metal cation cofactor.

## Reactions among these elements
1. Dihydroxyacetone phosphate + NADH => Glycerol 3-phosphate + NAD; enzyme: Glycerol-3-phosphate dehydrogenase [NAD(+)], cytoplasmic (GPD1)
2. Clupanodonoyl-CoA + Glycerol 3-phosphate => Coenzyme A + LysoPA(22:5(7Z,10Z,13Z,16Z,19Z)/0:0); enzyme: Glycerol-3-phosphate acyltransferase (GPAM)

## Proteins
Glycerol-3-phosphate dehydrogenase [NAD(+)], cytoplasmic (GPD1, P21695); 1-Acyl-sn-glycerol-3-phosphate acyltransferase epsilon (AGPAT5, Q9NUQ2); Phosphatidate cytidylyltransferase 2 (CDS2, O95674); CDP-diacylglycerol--glycerol-3-phosphate 3-phosphatidyltransferase, mitochondrial (PGS1, Q32NB8); Phosphatidylglycerophosphatase and protein-tyrosine phosphatase 1 (PTPMT1, Q8WUK0); Cardiolipin synthase (CRLS1, Q9UJA2); Glycerol-3-phosphate acyltransferase

## Genes in the diagram
GPAM

## Metabolites
CDP-DG(18:1(9Z)/14:0); Clupanodonoyl-CoA; Coenzyme A; Cytidine monophosphate; Cytidine triphosphate; Dihydroxyacetone phosphate; Glycerol 3-phosphate; Hydrogen Ion; LysoPA(22:5(7Z,10Z,13Z,16Z,19Z)/0:0); NAD; NADH; PA(22:5(7Z,10Z,13Z,16Z,19Z)/14:0); PG(16:0/16:0); Phosphate; Pyrophosphate; Tetradecanoyl-CoA ; Water

## References
PMID 16678169, PMID 21173190, PMID 22409430, PMID 16460752, PMID 24549054, PMID 7772607, PMID 14702039, PMID 17974005